A KEGG organism pathway
Organism: Brucella suis bv. 2 Bs364CITA (Prokaryotes > Bacteria > Alphaproteobacteria > Brucella)
Derived from the reference map by orthology, which does not show that the pathway is active here.

[Reaction sequence 1]
Step 1: Pimeloyl-[acyl-carrier protein] => 8-Amino-7-oxononanoate. Pimeloyl-[acyl-carrier protein] + L-Alanine <=> 8-Amino-7-oxononanoate + Acyl-carrier protein + CO2 (R10124, EC 2.3.1.47). Catalysed by 8-amino-7-oxononanoate synthase: BSSP2_II0456.
Step 2: New starting compound: Pimeloyl-CoA => 8-Amino-7-oxononanoate. Pimeloyl-CoA + L-Alanine <=> 8-Amino-7-oxononanoate + CoA + CO2 (R03210, EC 2.3.1.47). Catalysed by 8-amino-7-oxononanoate synthase: BSSP2_II0456.
Step 3: 8-Amino-7-oxononanoate => 7,8-Diaminononanoate. S-Adenosyl-L-methionine + 8-Amino-7-oxononanoate <=> S-Adenosyl-4-methylthio-2-oxobutanoate + 7,8-Diaminononanoate (R03231, EC 2.6.1.62). Catalysed by adenosylmethionine---8-amino-7-oxononanoate aminotransferase: bioA (BSSP2_II0454).
Step 4: 7,8-Diaminononanoate => Dethiobiotin. ATP + 7,8-Diaminononanoate + CO2 <=> ADP + Orthophosphate + Dethiobiotin (R03182, EC 6.3.3.3). Catalysed by dethiobiotin synthetase: bioD (BSSP2_II0455).
Step 5: Dethiobiotin => Biotin. Dethiobiotin + Sulfur donor + 2 S-Adenosyl-L-methionine + 2 e- + 2 H+ <=> Biotin + 2 L-Methionine + 2 5'-Deoxyadenosine (R01078, EC 2.8.1.6). Catalysed by biotin synthase: BSSP2_II0457.

[Reaction sequence 2 (genes listed for only part of it)]
Step 1: Malonyl-[acyl-carrier protein] => Malonyl-[acp] methyl ester. Reaction R09543. No gene is listed for this step.
Step 2: Malonyl-[acp] methyl ester => 3-Ketoglutaryl-[acp] methyl ester. Malonyl-[acp] methyl ester + Malonyl-[acyl-carrier protein] <=> 3-Ketoglutaryl-[acp] methyl ester + CO2 + Acyl-carrier protein (R10115, EC 2.3.1.179, 2.3.1.41). Catalysed by 3-oxoacyl-[acyl-carrier-protein] synthase I: fabB (BSSP2_I1975); 3-oxoacyl-[acyl-carrier-protein] synthase II: tcmK (BSSP2_I0861), BSSP2_I0862, BSSP2_I0474.
Step 3: 3-Ketoglutaryl-[acp] methyl ester => 3-Hydroxyglutaryl-[acp] methyl ester. 3-Ketoglutaryl-[acp] methyl ester + NADPH + H+ <=> 3-Hydroxyglutaryl-[acp] methyl ester + NADP+ (R10116, EC 1.1.1.100). Catalysed by 3-oxoacyl-[acyl-carrier protein] reductase: fabG (BSSP2_I0472), BSSP2_II0977, BSSP2_II0355, BSSP2_II1436, BSSP2_II0727.
Step 4: 3-Hydroxyglutaryl-[acp] methyl ester => Enoylglutaryl-[acp] methyl ester. 3-Hydroxyglutaryl-[acp] methyl ester <=> Enoylglutaryl-[acp] methyl ester + H2O (R10117, EC 4.2.1.59). Catalysed by 3-hydroxyacyl-[acyl-carrier-protein] dehydratase: fabZ (BSSP2_I1171).
Step 5: Enoylglutaryl-[acp] methyl ester => Glutaryl-[acp] methyl ester. Enoylglutaryl-[acp] methyl ester + NADPH + H+ <=> Glutaryl-[acp] methyl ester + NADP+ (R10118, EC 1.3.1.10). Catalysed by enoyl-[acyl-carrier protein] reductase I: fabI-1 (BSSP2_I0434), fabI-2 (BSSP2_I1974).
Step 6: Glutaryl-[acp] methyl ester => 3-Ketopimeloyl-[acp] methyl ester. Glutaryl-[acp] methyl ester + Malonyl-[acyl-carrier protein] <=> 3-Ketopimeloyl-[acp] methyl ester + CO2 + Acyl-carrier protein (R10119, EC 2.3.1.179, 2.3.1.41). Catalysed by 3-oxoacyl-[acyl-carrier-protein] synthase I: fabB; 3-oxoacyl-[acyl-carrier-protein] synthase II: tcmK, BSSP2_I0862, BSSP2_I0474.
Step 7: 3-Ketopimeloyl-[acp] methyl ester => 3-Hydroxypimeloyl-[acp] methyl ester. 3-Ketopimeloyl-[acp] methyl ester + NADPH + H+ <=> 3-Hydroxypimeloyl-[acp] methyl ester + NADP+ (R10120, EC 1.1.1.100). Catalysed by 3-oxoacyl-[acyl-carrier protein] reductase: fabG, BSSP2_II0977, BSSP2_II0355, BSSP2_II1436, BSSP2_II0727.
Step 8: 3-Hydroxypimeloyl-[acp] methyl ester => Enoylpimeloyl-[acp] methyl ester. 3-Hydroxypimeloyl-[acp] methyl ester <=> Enoylpimeloyl-[acp] methyl ester + H2O (R10121, EC 4.2.1.59). Catalysed by 3-hydroxyacyl-[acyl-carrier-protein] dehydratase: fabZ.
Step 9: Enoylpimeloyl-[acp] methyl ester => Pimeloyl-[acyl-carrier protein] methyl ester. Enoylpimeloyl-[acp] methyl ester + NADPH + H+ <=> Pimeloyl-[acyl-carrier protein] methyl ester + NADP+ (R10122, EC 1.3.1.10). Catalysed by enoyl-[acyl-carrier protein] reductase I: fabI-1, fabI-2.
Step 10: Pimeloyl-[acyl-carrier protein] methyl ester => Pimeloyl-[acyl-carrier protein]. Reaction R09725. No gene is listed for this step.

[Further reactions]
* 8-Amino-7-(carboxyamino)nonanoate => Dethiobiotin. 8-Amino-7-(carboxyamino)nonanoate + ATP <=> Dethiobiotin + ADP + Orthophosphate (R12934, EC 6.3.3.3). Catalysed by dethiobiotin synthetase: bioD.
* Biotin => Biotinyl-5'-AMP. ATP + Biotin <=> Diphosphate + Biotinyl-5'-AMP (R01074, EC 6.3.4.15). Catalysed by BirA family transcriptional regulator, biotin operon repressor / biotin---[acetyl-CoA-carboxylase] ligase: BSSP2_I0828.
* Biotinyl-5'-AMP => Holo-[carboxylase]. Biotinyl-5'-AMP + Apo-[carboxylase] <=> AMP + Holo-[carboxylase] (R05145, EC 6.3.4.15). Catalysed by BirA family transcriptional regulator, biotin operon repressor / biotin---[acetyl-CoA-carboxylase] ligase: BSSP2_I0828.

Name of this pathway: Biotin metabolism - Brucella suis bv. 2 Bs364CITA
KEGG pathway bsuc00780
Class: Metabolism > Metabolism of cofactors and vitamins

[Modules complete in this genome]
* Biotin biosynthesis, pimeloyl-ACP/CoA => biotin (M00123)
